# Cardiolipin Biosynthesis CL(18:1(9Z)/16:1(9Z)/16:0/14:0) (SMP0652115)

Organism: Rattus norvegicus
Category: Metabolite Pathway / Metabolic
Propagated by homology from SMP0214233

## Summary
Cardiolipin (CL) is an important component of the inner mitochondrial membrane where it constitutes about 20% of the total lipid composition. It is essential for the optimal function of numerous enzymes that are involved in mitochondrial energy metabolism (Wikipedia). Cardiolipin biosynthesis occurs mainly in the mitochondria, but there also exists an alternative synthesis route for CDP-diacylglycerol that takes place in the endoplasmic reticulum. This second route may supplement this pathway. All membrane-localized enzymes are coloured dark green in the image. First, dihydroxyacetone phosphate (or glycerone phosphate) from glycolysis is used by the cytosolic enzyme glycerol-3-phosphate dehydrogenase [NAD(+)] to synthesize sn-glycerol 3-phosphate. Second, the mitochondrial outer membrane enzyme glycerol-3-phosphate acyltransferase esterifies an acyl-group to the sn-1 position of sn-glycerol 3-phosphate to form 1-acyl-sn-glycerol 3-phosphate (lysophosphatidic acid or LPA). Third, the enzyme 1-acyl-sn-glycerol-3-phosphate acyltransferase converts LPA into phosphatidic acid (PA or 1,2-diacyl-sn-glycerol 3-phosphate) by esterifying an acyl-group to the sn-2 position of the glycerol backbone. PA is then transferred to the inner mitochondrial membrane to continue cardiolipin synthesis. Fourth, magnesium-dependent phosphatidate cytidylyltransferase catalyzes the conversion of PA into CDP-diacylglycerol. Fifth, CDP-diacylglycerol--glycerol-3-phosphate 3-phosphatidyltransferase synthesizes phosphatidylglycerophosphate (PGP). Sixth, phosphatidylglycerophosphatase and protein-tyrosine phosphatase dephosphorylates PGP to form phosphatidylglycerol (PG). Last, cardiolipin synthase catalyzes the synthesis of cardiolipin by transferring a phosphatidyl group from a second CDP-diacylglycerol to PG. It requires a divalent metal cation cofactor.

## References
PMID 15057822, PMID 22673903, PMID 15489334, PMID 15632090